One subsystem of AGORA2 Salmonella enterica subsp enterica serovar Agona str 61 O 08, a genome-scale metabolic model of Salmonella enterica subsp enterica serovar Agona str 61 O 08, version 2.01: 15 reactions and 23 genes.

1. 4-amino-5-hydroxymethyl-2-methylpyrimidine synthetase
   5-amino-1-(5-phospho-D-ribosyl)imidazole + H2O → 4-Amino-5-hydroxymethyl-2-methylpyrimidine + glycolaldehyde + 0.5 O2 + phosphate  (cytosol)
   Genes: SA61_RS26025

2. hydroxymethylpyrimidine kinase (ATP), EC 2.7.1.49
   4-Amino-5-hydroxymethyl-2-methylpyrimidine + ATP → 4-Amino-2-methyl-5-phosphomethylpyrimidine + ADP + H+  (cytosol)
   Genes: SA61_RS23020

3. phosphomethylpyrimidine kinase, EC 2.7.4.7
   4-Amino-2-methyl-5-phosphomethylpyrimidine + ATP → 2-Methyl-4-amino-5-hydroxymethylpyrimidine diphosphate + ADP  (cytosol)
   Genes: 1265630.3.3575_18.peg

4. thiamine-phosphate diphosphorylase, EC 2.5.1.3
   2-Methyl-4-amino-5-hydroxymethylpyrimidine diphosphate + 4-Methyl-5-(2-phosphoethyl)-thiazole + H+ → Diphosphate + Thiamin monophosphate  (cytosol)
   Genes: SA61_RS26030

5. Thiamin Phosphatase, EC 3.1.3.1, 3.1.3.100, 3.1.3.2
   H2O + Thiamin monophosphate → phosphate + Thiamin  (cytosol)
   Genes: WP_000830109.1

6. thiamine kinase, EC 2.7.1.89
   ATP + Thiamin → ADP + H+ + Thiamin monophosphate  (cytosol)
   Genes: (WP_001257320.1 or SA61_RS21145) or WP_001030540.1

7. thiamine-phosphate kinase, EC 2.7.4.16
   ATP + Thiamin monophosphate → ADP + Thiamine diphosphate  (cytosol)
   Genes: SA61_RS18880 or WP_000752134.1

8. Thiamine-phosphate diphosphorylase
   2-Methyl-4-amino-5-hydroxymethylpyrimidine diphosphate + 4-Methyl-5-[2-(phosphonooxy)ethyl]-1,3-thiazole-2-carboxylate + 2 H+ ⇌ CO2 + Diphosphate + Thiamin monophosphate  (cytosol)
   Genes: 1265630.3.4259_5.peg

9. thiaminase, EC 3.5.99.2
   H2O + Thiamin → 4-Amino-5-hydroxymethyl-2-methylpyrimidine + 4-Methyl-5-(2-hydroxyethyl)-thiazole + H+  (cytosol)
   Genes: WP_001237059.1 or SA61_RS17835

10. hydroxyethylthiazole kinase, EC 2.7.1.50
   4-Methyl-5-(2-hydroxyethyl)-thiazole + ATP → 4-Methyl-5-(2-phosphoethyl)-thiazole + ADP + H+  (cytosol)
   Genes: SA61_RS23025 or WP_001182167.1

11. 4-amino-2-methyl-5-phosphomethylpyrimidine synthetase
   5-amino-1-(5-phospho-D-ribosyl)imidazole + H2O + NAD+ → 4-Amino-2-methyl-5-phosphomethylpyrimidine + 2 Formate + 3 H+ + NADH  (cytosol)

12. 4-amino-2-methyl-5-phosphomethylpyrimidine synthetase
   5-amino-1-(5-phospho-D-ribosyl)imidazole + S-Adenosyl-L-methionine → 4-Amino-2-methyl-5-phosphomethylpyrimidine + carbon monoxide + 5-Deoxyadenosine + Formate + 2 H+ + L-methionine  (cytosol)
   Genes: 1265630.3.4258_16.peg

13. tRNA uracil 4-sulfurtransferase
   Adenylyl-[ThiS protein] + S-sulfanylcysteine-[IscS protein] + NADPH ⇌ AMP + HS-[IscS protein] + NADP+ + Thiocarboxy-[ThiS protein]  (cytosol)
   Genes: 1265630.3.2657_21.peg

14. Thiazole synthase
   1-deoxy-D-xylulose 5-phosphate + Iminoglycine + Thiocarboxy-[ThiS protein] ⇌ 2-[(2R,5Z)-2-Carboxy-4-methylthiazol-5(2H)-ylidene]ethyl phosphate + 2 H2O + H+ + [ThiS protein]  (cytosol)
   Genes: 1265630.3.4262.peg

15. thiazole phosphate synthesis
   ATP + L-cysteine + 1-deoxy-D-xylulose 5-phosphate + L-tyrosine → 4-Hydroxy-benzyl alcohol + 4-Methyl-5-(2-phosphoethyl)-thiazole + L-alanine + AMP + CO2 + H2O + H+ + Diphosphate  (cytosol)
   Genes: SA61_RS26045 and (SA61_RS26040 or WP_001166842.1) and SA61_RS26035 and WP_000143862.1 and unknown genes

Subsystem: Thiamine metabolism